ROS detoxification in Escherichia coli p0305293 7
Subsystem of AGORA2 Escherichia coli p0305293 7, a genome-scale metabolic model of Escherichia coli p0305293 7, version 2.01. It holds 3 reactions and 6 genes.

reaction | equation | compartment | EC | gene rule | PMID
Superoxide Dismutase | 2 H+ + 2 superoxide -> Hydrogen peroxide + O2 | cytosol | 1.15.1.1 | ECP03052937_RS23105 or ECP03052937_RS10905 or ECP03052937_RS10855 | -
hydrogen peroxide reductase (thioredoxin) | Hydrogen peroxide + Reduced thioredoxin -> 2 H2O + Oxidized thioredoxin | cytosol | 1.11.1.7 | ECP03052937_RS22435 | -
Hydrogen-Peroxide:Hydrogen-Peroxide Oxidoreductase Ec:1.11.1.6 | 2 Hydrogen peroxide -> 2 H2O + O2 | cytosol | 1.11.1.6 | ECP03052937_RS23385 or ECP03052937_RS11305 | -

Genes: ECP03052937_RS23105, ECP03052937_RS10905, ECP03052937_RS10855, ECP03052937_RS22435, ECP03052937_RS23385, ECP03052937_RS11305